One subsystem of AGORA2 Klebsiella pneumoniae UHKPC 52, a genome-scale metabolic model of Klebsiella pneumoniae UHKPC 52, version 2.01: 30 reactions and 31 genes.
Reactions are grouped by the subsystem they have in other AGORA2 strains.

1. 3-deoxy-D-manno-octulosonic-acid 8-phosphate synthease, reversible, EC 2.5.1.55
   D-Arabinose 5-phosphate + Water + Phosphoenolpyruvate ⇌ 3-Deoxy-D-manno-octulosonate 8-phosphate + hydrogenphosphate  (cytoplasm)
   Genes: Y974_RS20115

2. 3-deoxy-manno-octulosonate-8-phosphatase, EC 3.1.3.45
   Water + 3-Deoxy-D-manno-octulosonate 8-phosphate → 3-Deoxy-D-manno-2-octulosonate + hydrogenphosphate  (cytoplasm)
   Genes: Y974_RS13115 or WP_002918405.1

3. 3-deoxy-manno-octulosonate cytidylyltransferase, EC 2.7.7.38
   CTP + 3-Deoxy-D-manno-2-octulosonate → CMP-3-deoxy-D-manno-octulosonate + Diphosphate  (cytoplasm)
   Genes: WP_002898180.1 or Y974_RS01575 or Y974_RS05900 or WP_002889318.1

4. 3-deoxy-D-manno-octulosonic acid transferase, EC 2.4.99.13
   CMP-3-deoxy-D-manno-octulosonate + KDO-lipid IV(A) ⇌ CMP + proton + KDO(2)-lipid IV(A)  (cytoplasm)

5. Endotoxin Synthesis (lauroyl transferase), EC 2.3.1.-
   Dodecanoyl-ACP (n-C12:0ACP) + KDO(2)-lipid IV(A) → acyl carrier protein + KDO(2)-lipid IV(A) with laurate  (cytoplasm)
   Genes: Y974_RS25330 or Y974_RS19420 or Y974_RS04040 or WP_004150825.1 or WP_002892400.1 or Y974_RS25760

6. Endotoxin Synthesis (myristoyl transferase), EC 2.3.1.-
   KDO(2)-lipid IV(A) with laurate + Myristoyl-ACP (n-C14:0ACP) → acyl carrier protein + KDO(2)-lipid (A)  (cytoplasm)
   Genes: WP_002911442.1

7. heptosyltransferase I (LPS core synthesis), EC 2.4.1.-
   ADP-L-glycero-D-manno-heptose + KDO(2)-lipid (A) → ADP + proton + heptosyl-kdo2-lipidA  (cytoplasm)
   Genes: Y974_RS11270

8. heptosyltransferase II (LPS core synthesis), EC 2.4.1.-
   ADP-L-glycero-D-manno-heptose + heptosyl-kdo2-lipidA → ADP + proton + heptosyl-heptosyl-kdo2-lipidA  (cytoplasm)
   Genes: Y974_RS11275

9. LPS heptose kinase I (LPS core synthesis), EC 2.7.1.166
   ATP + heptosyl-heptosyl-kdo2-lipidA → ADP + proton + phospho-heptosyl-heptosyl-kdo2-lipidA  (cytoplasm)

10. heptosyltransferase III (LPS core synthesis), EC 2.4.1.-
   ADP-L-glycero-D-manno-heptose + phospho-heptosyl-heptosyl-kdo2-lipidA → ADP + proton + heptosyl-phospho-heptosyl-heptosyl-kdo2-lipidA  (cytoplasm)
   Genes: Y974_RS11245

11. LPS heptose kinase II (LPS core synthesis), EC 2.7.1.167
   ATP + heptosyl-phospho-heptosyl-heptosyl-kdo2-lipidA → ADP + proton + phospho-heptosyl-phospho-heptosyl-heptosyl-kdo2-lipidA  (cytoplasm)

12. 3-deoxy-D-manno-octulosonic acid transferase III (LPS core biosynthesis), EC 2.4.99.12
   CMP-3-deoxy-D-manno-octulosonate + phospho-heptosyl-phospho-heptosyl-heptosyl-kdo2-lipidA → CMP + proton + kdo-phospho-heptosyl-phospho-heptosyl-heptosyl-kdo2-lipidA  (cytoplasm)
   Genes: Y974_RS11265

13. rhamnosyltransferase I (LPS core biosynthesis), EC 2.4.1.-
   dTDP-L-rhamnose + kdo-phospho-heptosyl-phospho-heptosyl-heptosyl-kdo2-lipidA → dTDP + proton + inner core oligosaccharide lipid A (E coli)  (cytoplasm)

14. glucosyltransferase I (LPS core synthesis), EC 2.4.1.-
   inner core oligosaccharide lipid A (E coli) + UDPglucose → glucosyl-inner core oligosaccharide lipid A + proton + UDP  (cytoplasm)
   Genes: Y974_RS11240

15. galactosyltransferase I (LPS core synthesis), EC 2.4.1.-
   glucosyl-inner core oligosaccharide lipid A + UDPglucose → galactosyl-glucosyl-inner core oligosaccharide lipid A + proton + UDP  (cytoplasm)

16. glucosyltransferase II (LPS core synthesis), EC 2.4.1.-
   galactosyl-glucosyl-inner core oligosaccharide lipid A + UDPglucose → glucosyl-galactosyl-glucosyl-inner core oligosaccharide lipid A + proton + UDP  (cytoplasm)

17. glucosyltransferase III (LPS core synthesis), EC 2.4.1.-
   glucosyl-galactosyl-glucosyl-inner core oligosaccharide lipid A + UDPglucose → glucosyl-glucosyl-galactosyl-glucosyl-inner core oligosaccharide lipid A + proton + UDP  (cytoplasm)

18. heptosyltransferase IV (LPS core synthesis), EC 2.4.1.56
   ADP-L-glycero-D-manno-heptose + glucosyl-glucosyl-galactosyl-glucosyl-inner core oligosaccharide lipid A → ADP + core oligosaccharide lipid A + proton  (cytoplasm)

19. 3-deoxy-D-manno-octulosonic acid transferase, EC 2.4.99.12
   CMP-3-deoxy-D-manno-octulosonate + 2,3,23-Tetrakis(beta-hydroxymyristoyl)-D-glucosaminyl-1,6-beta-D-glucosamine 1,4-bisphosphate → CMP + proton + KDO-lipid IV(A)  (cytoplasm)

20. sedoheptulose 7-phosphate isomerase (reversible), EC 5.3.1.-
   Sedoheptulose 7-phosphate ⇌ D-Glycero-D-manno-heptose 7-phosphate  (cytoplasm)

21. D-glycero-D-manno-heptose 7-phosphate kinase, EC 2.7.1.167, 2.7.7.70
   ATP + D-Glycero-D-manno-heptose 7-phosphate → ADP + D-Glycero-D-manno-heptose 1,7-bisphosphate + proton  (cytoplasm)

22. D-glycero-D-manno-heptose 1,7-bisphosphate phosphatase, EC 3.1.3.82, 3.1.3.83
   D-Glycero-D-manno-heptose 1,7-bisphosphate + Water → D-Glycero-D-manno-heptose 1-phosphate + hydrogenphosphate  (cytoplasm)
   Genes: Y974_RS05775 or WP_002911505.1

23. D-glycero-D-manno-hepose 1-phosphate adenyltransferase, EC 2.7.1.167, 2.7.7.70
   ATP + D-Glycero-D-manno-heptose 1-phosphate + proton → ADP-D-glycero-D-manno-heptose + Diphosphate  (cytoplasm)

24. ADP-D-glycero-D-manno-heptose epimerase, EC 5.1.3.20
   ADP-D-glycero-D-manno-heptose → ADP-L-glycero-D-manno-heptose  (cytoplasm)
   Genes: Y974_RS11280

25. dTDP-4-dehydrorhamnose reductase, reversible, EC 1.1.1.133
   dTDP-4-dehydro-6-deoxy-L-mannose(2-) + proton + Nicotinamide adenine dinucleotide phosphate - reduced ⇌ dTDP-L-rhamnose + Nicotinamide adenine dinucleotide phosphate  (cytoplasm)

26. UDP-3-O-acetylglucosamine deacetylase, EC 3.5.1.108
   Water + UDP-3-O-(3-hydroxytetradecanoyl)-N-acetylglucosamine → Acetate + UDP-3-O-(3-hydroxytetradecanoyl)-D-glucosamine  (cytoplasm)
   Genes: Y974_RS06360 or WP_002888632.1

27. UDP-3-O-(3-hydroxymyristoyl)glucosamine acyltransferase, EC 2.3.1.191
   (R)-3-Hydroxytetradecanoyl-[acyl-carrier protein] + UDP-3-O-(3-hydroxytetradecanoyl)-D-glucosamine → acyl carrier protein + proton + UDP-2,3-bis(3-hydroxytetradecanoyl)glucosamine  (cytoplasm)
   Genes: Y974_RS05880

28. Lipid A disaccaride synthase, EC 2.4.1.182
   2,3-Bis(3-hydroxytetradecanoyl)-beta-D-glucosaminyl 1-phosphate + UDP-2,3-bis(3-hydroxytetradecanoyl)glucosamine → proton + Lipid A Disaccharide + UDP  (cytoplasm)
   Genes: WP_002889374.1 or Y974_RS05865

29. Tetraacyldisaccharide 4kinase, EC 2.7.1.130
   ATP + Lipid A Disaccharide → ADP + proton + 2,3,23-Tetrakis(beta-hydroxymyristoyl)-D-glucosaminyl-1,6-beta-D-glucosamine 1,4-bisphosphate  (cytoplasm)
   Genes: WP_002898174.1 or Y974_RS01590

30. UDP-sugar hydrolase, EC 3.6.1.45
   Water + UDP-2,3-bis(3-hydroxytetradecanoyl)glucosamine → 2 proton + 2,3-Bis(3-hydroxytetradecanoyl)-beta-D-glucosaminyl 1-phosphate + UMP  (cytoplasm)
   Genes: WP_004151320.1 or Y974_RS04420

Genes: Y974_RS11280, Y974_RS25330, Y974_RS19420, Y974_RS04040, WP_004150825.1, WP_002892400.1, Y974_RS25760, WP_002911442.1, Y974_RS11240, Y974_RS05775, WP_002911505.1, Y974_RS11270, Y974_RS11275, Y974_RS11245, WP_002898180.1, Y974_RS01575, Y974_RS05900, WP_002889318.1, Y974_RS13115, WP_002918405.1, Y974_RS20115, WP_002889374.1, Y974_RS05865, Y974_RS11265, WP_002898174.1, Y974_RS01590, Y974_RS05880, Y974_RS06360, WP_002888632.1, WP_004151320.1, Y974_RS04420

Subsystem: Lipopolysaccharide biosynthesis